Prevotella_corporis_DSM_18810 (opencobra/cobratoolbox): Alanine and aspartate metabolism
Organism: Prevotella corporis DSM 18810 = JCM 8529
6 reactions and 6 genes.

- L-alanine <-> D-alanine in the cytosol. Alanine Racemase (EC 5.1.1.1), encoded by g.207237.CDS.2337.
- 2 D-alanine + ATP -> ADP + D-Alanyl-D-alanine + proton + hydrogenphosphate in the cytosol. D-alanine--D-alanine ligase (EC 6.3.2.4), encoded by unknown gene.
- N-acetyl-L-aspartate(2-) + Water -> acetate + L-aspartate(1-) in the cytosol. N-Acetyl-L-Aspartate Amidohydrolase (EC 3.5.1.14, 3.5.1.15), encoded by g.207237.CDS.1979.
- L-aspartate(1-) -> Fumarate + Ammonium in the cytosol. L-aspartase (EC 4.3.1.1), encoded by g.207237.CDS.602.
- 2-Oxoglutarate + L-aspartate(1-) <-> L-glutamate(1-) + Oxaloacetate in the cytosol. Aspartate Transaminase (EC 2.6.1.1), encoded by g.207237.CDS.476 or g.207237.CDS.1064.
- L-asparagine + Water -> L-aspartate(1-) + Ammonium in the cytosol. L-Asparagine Amidohydrolase / Cyanoamino Acid Metabolism / Nitrogen Metabolism Ec:3.5.1.1 Ec:3.5.1.38, encoded by g.207237.CDS.1473.